Cardiolipin Biosynthesis CL(i-15:0/i-20:0/i-22:0/23:0) (SMP0528843, PW557315)

Organism: Mus musculus
Category: Metabolite Pathway / Metabolic
Propagated by homology from PW502766

Description:
Cardiolipin (CL) is an important component of the inner mitochondrial membrane where it constitutes about 20% of the total lipid composition. It is essential for the optimal function of numerous enzymes that are involved in mitochondrial energy metabolism (Wikipedia). Cardiolipin biosynthesis occurs mainly in the mitochondria, but there also exists an alternative synthesis route for CDP-diacylglycerol that takes place in the endoplasmic reticulum. This second route may supplement this pathway. All membrane-localized enzymes are coloured dark green in the image. First, dihydroxyacetone phosphate (or glycerone phosphate) from glycolysis is used by the cytosolic enzyme glycerol-3-phosphate dehydrogenase [NAD(+)] to synthesize sn-glycerol 3-phosphate. Second, the mitochondrial outer membrane enzyme glycerol-3-phosphate acyltransferase esterifies an acyl-group to the sn-1 position of sn-glycerol 3-phosphate to form 1-acyl-sn-glycerol 3-phosphate (lysophosphatidic acid or LPA). Third, the enzyme 1-acyl-sn-glycerol-3-phosphate acyltransferase converts LPA into phosphatidic acid (PA or 1,2-diacyl-sn-glycerol 3-phosphate) by esterifying an acyl-group to the sn-2 position of the glycerol backbone. PA is then transferred to the inner mitochondrial membrane to continue cardiolipin synthesis. Fourth, magnesium-dependent phosphatidate cytidylyltransferase catalyzes the conversion of PA into CDP-diacylglycerol. Fifth, CDP-diacylglycerol--glycerol-3-phosphate 3-phosphatidyltransferase synthesizes phosphatidylglycerophosphate (PGP). Sixth, phosphatidylglycerophosphatase and protein-tyrosine phosphatase dephosphorylates PGP to form phosphatidylglycerol (PG). Last, cardiolipin synthase catalyzes the synthesis of cardiolipin by transferring a phosphatidyl group from a second CDP-diacylglycerol to PG. It requires a divalent metal cation cofactor.

Proteins:
Glycerol-3-phosphate dehydrogenase [NAD(+)], cytoplasmic (Gpd1, P13707); Glycerol-3-phosphate dehydrogenase [NAD(+)], cytoplasmic (Gpd1, Q5DTS5); 1-Acyl-sn-glycerol-3-phosphate acyltransferase epsilon (Agpat5, Q9D1E8); 1-acyl-sn-glycerol-3-phosphate acyltransferase epsilon (Agpat5, Q8CGN6); Phosphatidate cytidylyltransferase 2 (Cds2, Q99L43); Phosphatidate cytidylyltransferase 2 (Cds2, Q6NSU1); CDP-diacylglycerol--glycerol-3-phosphate 3-phosphatidyltransferase, mitochondrial (Pgs1, Q8BHF7); CDP-diacylglycerol--glycerol-3-phosphate 3-phosphatidyltransferase, mitochondrial (Pgs1, Q8R4R7); Phosphatidylglycerophosphatase and protein-tyrosine phosphatase 1 (Ptpmt1, Q66GT5); Phosphatidylglycerophosphatase and protein-tyrosine phosphatase 1 (Ptpmt1, Q9D622); Glycerol-3-phosphate acyltransferase; Cardiolipin synthase

Genes in the diagram:
Gpam, Crls1

Metabolites:
CDP-DG(i-15:0/i-20:0); Coenzyme A; Cytidine monophosphate; Cytidine triphosphate; Dihydroxyacetone phosphate; Glycerol 3-phosphate; Hydrogen Ion; Isoeicosanoyl-CoA; Isopentadecanoyl-CoA; LysoPA(i-15:0/0:0); NAD; NADH; PG(16:0/16:0); Phosphate; Pyrophosphate; Water

Reactions among these elements:
1. Dihydroxyacetone phosphate + NADH => Glycerol 3-phosphate + NAD; enzyme: Glycerol-3-phosphate dehydrogenase [NAD(+)], cytoplasmic (Gpd1)
2. Isopentadecanoyl-CoA + Glycerol 3-phosphate => Coenzyme A + LysoPA(i-15:0/0:0); enzyme: Glycerol-3-phosphate acyltransferase

References:
PMID 3027100, PMID 3755721, PMID 3015943, PMID 1721057, PMID 16682971, PMID 16141072